MEint283_SEED_model (celawson87/reverseEcology): Purine metabolism
Organism: an organism or community that the file does not name
21 reactions and 9 genes.
The model file names no subsystems; reactions are grouped by the subsystem or pathway that their identifiers have in BiGG, VMH, KEGG or MetaCyc, so a group may be only a fragment of its pathway.

reaction | equation | compartment | EC | gene rule | PMID
rxn01858_c0: Deoxyadenosine aminohydrolase | Deoxyadenosine + H+ + H2O => NH3 + Deoxyinosine | cytosol_0 | 3.5.4.4 | kb|g.261688.CDS.399 | -
rxn01985_c0: Deoxyinosine:orthophosphate ribosyltransferase | H+ + Deoxyinosine + Phosphate <=> HYXN + deoxyribose-1-phosphate | cytosol_0 | 2.4.2.4 | kb|g.261688.CDS.404 | -
rxn00836_c0: IMP:pyrophosphate phosphoribosyltransferase | HYXN + PRPP => IMP + PPi | cytosol_0 | 2.4.2.8 | kb|g.261688.CDS.31 | -
rxn00834_c0: IMP:NAD+ oxidoreductase | IMP + H2O + NAD <=> H+ + XMP + NADH | cytosol_0 | 1.1.1.205 | kb|g.261688.CDS.219 or kb|g.261688.CDS.461 | -
rxn01358_c0: inosine:orthophosphate ribosyltransferase | Inosine + H+ + Phosphate <=> Ribose 1-phosphate + HYXN | cytosol_0 | 2.4.2.15 | kb|g.261688.CDS.404 | -
rxn01649_c0: Xanthosine:orthophosphate ribosyltransferase | H+ + Xanthosine + Phosphate <=> Ribose 1-phosphate + XAN | cytosol_0 | 2.4.2.1 | kb|g.261688.CDS.404 | -
rxn01544_c0: XMP:pyrophosphate phosphoribosyltransferase | XAN + PRPP => XMP + PPi | cytosol_0 | 2.4.2.22 | kb|g.261688.CDS.31 | -
rxn01138_c0: Adenosine:orthophosphate ribosyltransferase | H+ + Adenosine + Phosphate <=> Ribose 1-phosphate + Adenine | cytosol_0 | 2.4.2.1 | kb|g.261688.CDS.404 | -
rxn00139_c0: AMP:pyrophosphate phosphoribosyltransferase | Adenine + PRPP => AMP + PPi | cytosol_0 | 2.4.2.7 | kb|g.261688.CDS.141 | -
rxn01859_c0: Deoxyadenosine:orthophosphate ribosyltransferase | Deoxyadenosine + H+ + Phosphate <=> Adenine + deoxyribose-1-phosphate | cytosol_0 | 2.4.2.4 | kb|g.261688.CDS.404 | -
rxn01446_c0: Deoxyguanosine:orthophosphate ribosyltransferase | H+ + Phosphate + Deoxyguanosine <=> Guanine + deoxyribose-1-phosphate | cytosol_0 | 2.4.2.4 | kb|g.261688.CDS.404 | -
rxn00915_c0: GMP:pyrophosphate phosphoribosyltransferase | Guanine + PRPP => GMP + PPi | cytosol_0 | 2.4.2.7 | kb|g.261688.CDS.31 | -
rxn01548_c0: guanosine:orthophosphate ribosyltransferase | H+ + Phosphate + Guanosine <=> Ribose 1-phosphate + Guanine | cytosol_0 | 2.4.2.15 | kb|g.261688.CDS.404 | -
rxn00379_c0: ATP:sulfate adenylyltransferase | H+ + ATP + Sulfate <=> APS + PPi | cytosol_0 | 2.7.7.4 | kb|g.261688.CDS.709 | -
rxn01127_c0: ATP:AMP phosphotransferase | dAMP + ATP <=> dADP + ADP | cytosol_0 | 2.7.4.3 | kb|g.261688.CDS.366 | -
rxn01137_c0: Adenosine aminohydrolase | H+ + H2O + Adenosine => Inosine + NH3 | cytosol_0 | 3.5.4.4 | kb|g.261688.CDS.399 | -
rxn00097_c0: ATP:AMP phosphotransferase | AMP + ATP <=> 2 ADP | cytosol_0 | 2.7.4.3 | kb|g.261688.CDS.366 | -
rxn01352_c0: dGTP triphosphohydrolase | dGTP + H2O <=> H+ + Deoxyguanosine + Triphosphate | cytosol_0 | 3.1.5.1 | kb|g.261688.CDS.386 | -
rxn00062_c0: ATP phosphohydrolase (protein-secreting) | ATP + H2O => H+ + Phosphate + ADP | cytosol_0 | 3.6.3.50 | unknown gene | -
rxn04457_c0: rxn04457 | H+ + 5-Hydroxy-2-oxo-4-ureido-2,5-dihydro-1H-imidazole-5-carboxylate => CO2 + (R)-Allantoin | cytosol_0 | - | unknown gene | -
rxn04456_c0: rxn04456 | H+ + 5-Hydroxy-2-oxo-4-ureido-2,5-dihydro-1H-imidazole-5-carboxylate => Allantoin + CO2 | cytosol_0 | 4.1.1.- | unknown gene | -